A KEGG organism pathway
Organism: Levilactobacillus namurensis (Prokaryotes > Bacteria > Bacilli > Levilactobacillus)
Genes are placed on KEGG's reference pathway by orthology. The organism may not use every step.

Reaction sequence 1:
(1) Glycerone phosphate <=> D-Glyceraldehyde 3-phosphate. D-Glyceraldehyde 3-phosphate <=> Glycerone phosphate (R01015, EC 5.3.1.1). Catalysed by triosephosphate isomerase (TIM): tpiA (RIN67_09700).
(2) D-Glyceraldehyde 3-phosphate <=> 3-Phospho-D-glyceroyl phosphate. D-Glyceraldehyde 3-phosphate + Orthophosphate + NAD+ <=> 3-Phospho-D-glyceroyl phosphate + NADH + H+ (R01061, EC 1.2.1.12). Catalysed by glyceraldehyde 3-phosphate dehydrogenase (phosphorylating): gap (RIN67_09720).
(3) 3-Phospho-D-glyceroyl phosphate <=> 3-Phospho-D-glycerate. ATP + 3-Phospho-D-glycerate <=> ADP + 3-Phospho-D-glyceroyl phosphate (R01512, EC 2.7.2.3). Catalysed by phosphoglycerate kinase: RIN67_09715.
(4) 3-Phospho-D-glycerate <=> 2-Phospho-D-glycerate. 2-Phospho-D-glycerate <=> 3-Phospho-D-glycerate (R01518, EC 5.4.2.11). Catalysed by 2,3-bisphosphoglycerate-dependent phosphoglycerate mutase: RIN67_02510, RIN67_10245.
(5) 2-Phospho-D-glycerate <=> Phosphoenolpyruvate. 2-Phospho-D-glycerate <=> Phosphoenolpyruvate + H2O (R00658, EC 4.2.1.11). Catalysed by enolase 1/2/3: eno (RIN67_09695).
(6) Phosphoenolpyruvate => Pyruvate. ATP + Pyruvate <=> ADP + Phosphoenolpyruvate (R00200, EC 2.7.1.40). Catalysed by pyruvate kinase: pyk (RIN67_06990).

Reaction sequence 2:
(1) D-Fructose 6-phosphate + D-Glyceraldehyde 3-phosphate <=> D-Erythrose 4-phosphate + D-Xylulose 5-phosphate (R01067, EC 2.2.1.1). Catalysed by transketolase: tkt (RIN67_07820), tkt (RIN67_12395).
(2) D-Erythrose 4-phosphate + D-Fructose 6-phosphate <=> Sedoheptulose 7-phosphate + D-Glyceraldehyde 3-phosphate. Sedoheptulose 7-phosphate + D-Glyceraldehyde 3-phosphate <=> D-Erythrose 4-phosphate + D-Fructose 6-phosphate (R08575, EC 2.2.1.2). Catalysed by transaldolase: RIN67_06995.
(3) Sedoheptulose 7-phosphate + D-Glyceraldehyde 3-phosphate <=> D-Ribose 5-phosphate + D-Xylulose 5-phosphate (R01641, EC 2.2.1.1). Catalysed by transketolase: tkt.
(4) D-Xylulose 5-phosphate <=> D-Ribulose 5-phosphate. D-Ribulose 5-phosphate <=> D-Xylulose 5-phosphate (R01529, EC 5.1.3.1). Catalysed by ribulose-phosphate 3-epimerase: rpe (RIN67_05860).
(5) D-Ribulose 5-phosphate <=> D-Ribose 5-phosphate. D-Ribose 5-phosphate <=> D-Ribulose 5-phosphate (R01056, EC 5.3.1.6). Catalysed by ribose 5-phosphate isomerase A: rpiA (RIN67_10210), rpiA (RIN67_12380).

Reaction sequence 3:
(1) D-Fructose 6-phosphate <=> D-arabino-Hex-3-ulose 6-phosphate. D-arabino-Hex-3-ulose 6-phosphate <=> D-Fructose 6-phosphate (R05339, EC 5.3.1.27). Catalysed by 6-phospho-3-hexuloisomerase: hxlB (RIN67_00950).
(2) D-arabino-Hex-3-ulose 6-phosphate <=> D-Ribulose 5-phosphate. D-Ribulose 5-phosphate + Formaldehyde <=> D-arabino-Hex-3-ulose 6-phosphate (R05338, EC 4.1.2.43). Catalysed by 3-hexulose-6-phosphate synthase: RIN67_00945.
(3) D-Ribulose 5-phosphate <=> D-Ribose 5-phosphate. Reaction R01056 (rpiA), as in step 5 of reaction sequence 2.

Reaction sequence 4:
(1) L-Serine => O-Acetyl-L-serine. L-Serine + Acetyl-CoA <=> O-Acetyl-L-serine + CoA (R00586, EC 2.3.1.30). Catalysed by serine O-acetyltransferase: RIN67_09240.
(2) O-Acetyl-L-serine + Hydrogen sulfide => L-Cysteine. O-Acetyl-L-serine + Hydrogen sulfide <=> L-Cysteine + Acetate (R00897, EC 2.5.1.47). Catalysed by cysteine synthase: cysK (RIN67_09235).

Reaction sequence 5 (genes listed for only part of it):
(1) L-Methionine => S-Adenosyl-L-methionine. Orthophosphate + Diphosphate + S-Adenosyl-L-methionine <=> ATP + L-Methionine + H2O (R00177, EC 2.5.1.6). Catalysed by S-adenosylmethionine synthetase: metK (RIN67_08270).
(2) S-Adenosyl-L-methionine => S-Adenosyl-L-homocysteine. Reaction R10404. No gene is listed for this step.
(3) S-Adenosyl-L-homocysteine => S-Ribosyl-L-homocysteine. S-Adenosyl-L-homocysteine + H2O <=> S-Ribosyl-L-homocysteine + Adenine (R00194, EC 3.2.2.9). Catalysed by adenosylhomocysteine nucleosidase: RIN67_07905.
(4) S-Ribosyl-L-homocysteine => L-Homocysteine. S-Ribosyl-L-homocysteine <=> (S)-4,5-Dihydroxypentane-2,3-dione + L-Homocysteine (R01291, EC 4.4.1.21). Catalysed by S-ribosylhomocysteine lyase: RIN67_11440.
(5) L-Homocysteine => L-Cystathionine. Reaction R10305. No gene is listed for this step.
(6) L-Cystathionine => L-Cysteine. Reaction R01001. No gene is listed for this step.

Further reactions:
- N-Succinyl-LL-2,6-diaminoheptanedioate => LL-2,6-Diaminoheptanedioate. N-Succinyl-LL-2,6-diaminoheptanedioate + H2O <=> Succinate + LL-2,6-Diaminoheptanedioate (R02734, EC 3.5.1.18). Catalysed by succinyl-diaminopimelate desuccinylase: RIN67_00805, RIN67_02000, RIN67_12005, RIN67_12020.
- L-Homoserine => O-Phospho-L-homoserine. ATP + L-Homoserine <=> ADP + O-Phospho-L-homoserine (R01771, EC 2.7.1.39). Catalysed by homoserine kinase: thrB (RIN67_10305).
- L-Cystathionine => L-Homocysteine. L-Cystathionine + H2O <=> L-Homocysteine + Ammonia + Pyruvate (R01286, EC 4.4.1.13). Catalysed by cysteine-S-conjugate beta-lyase: RIN67_11630.
- Carbamoyl phosphate + L-Ornithine => L-Citrulline. Carbamoyl phosphate + L-Ornithine <=> Orthophosphate + L-Citrulline (R01398, EC 2.1.3.3). Catalysed by ornithine carbamoyltransferase: argF (RIN67_11650), argF (RIN67_11685).
- (S)-1-Pyrroline-5-carboxylate => L-Proline. L-Proline + NADP+ <=> (S)-1-Pyrroline-5-carboxylate + NADPH + H+ (R01251, EC 1.5.1.2). Catalysed by pyrroline-5-carboxylate reductase: proC (RIN67_10345).
- D-Ribose 5-phosphate => 5-Phospho-alpha-D-ribose 1-diphosphate. ATP + D-Ribose 5-phosphate <=> AMP + 5-Phospho-alpha-D-ribose 1-diphosphate (R01049, EC 2.7.6.1). Catalysed by ribose-phosphate pyrophosphokinase: RIN67_07870, RIN67_10615.
- L-Histidinol phosphate => L-Histidinol. L-Histidinol phosphate + H2O <=> L-Histidinol + Orthophosphate (R03013, EC 3.1.3.15). Catalysed by histidinol-phosphatase (PHP family): RIN67_02775.
- L-Aspartate => L-Asparagine. ATP + L-Aspartate + Ammonia <=> AMP + Diphosphate + L-Asparagine (R00483, EC 6.3.1.1). Catalysed by aspartate--ammonia ligase: asnA (RIN67_12545).
- L-Aspartate => L-Asparagine. ATP + L-Aspartate + L-Glutamine + H2O <=> AMP + Diphosphate + L-Asparagine + L-Glutamate (R00578, EC 6.3.5.4). Catalysed by asparagine synthase (glutamine-hydrolysing): asnB (RIN67_08185).
- L-Glutamate => L-Glutamine. ATP + L-Glutamate + Ammonia <=> ADP + Orthophosphate + L-Glutamine (R00253, EC 6.3.1.2). Catalysed by glutamine synthetase: glnA (RIN67_05715).
- Glycine <=> L-Serine. 5,10-Methylenetetrahydrofolate + Glycine + H2O <=> Tetrahydrofolate + L-Serine (R00945, EC 2.1.2.1). Catalysed by glycine hydroxymethyltransferase: glyA (RIN67_04710).
- (S)-1-Pyrroline-5-carboxylate => L-Proline. L-Proline + NAD+ <=> (S)-1-Pyrroline-5-carboxylate + NADH + H+ (R01248, EC 1.5.1.2). Catalysed by pyrroline-5-carboxylate reductase: proC.
- O-Phospho-L-serine => L-Cysteine. O-Phospho-L-serine + Hydrogen sulfide <=> L-Cysteine + Orthophosphate (R07274, EC 2.5.1.47). Catalysed by cysteine synthase: cysK.

Name of this pathway: Biosynthesis of amino acids - Levilactobacillus namurensis
KEGG pathway lna01230
Class: Pathway map

This map presents a modular architecture of the biosynthesis pathways of twenty amino acids, which may be viewed as consisting of the core part and its extensions. The core part is the KEGG module for conversion of three-carbon compounds from glyceraldehyde-3P to pyruvate, together with the pathways around serine and glycine. This KEGG module is the most conserved one in the KEGG MODULE database and is found in almost all the completely sequenced genomes. The extensions are the pathways containing the reaction modules RM001, RM033, RM032, and RM002 for biosynthesis of branched-chain amino acids (left) and basic amino acids (bottom), and the pathways for biosynthesis of histidine and aromatic amino acids (top right). It is interesting to note that the so-called essential amino acids that cannot be synthesized in human and other organisms generally appear in these extensions. Furthermore, the bottom extension of basic amino acids appears to be most divergent containing multiple pathways for lysine biosynthesis and multiple gene sets for arginine biosynthesis.

Modules complete in this genome:
- Cysteine biosynthesis, serine => cysteine (M00021)
- Glycolysis, core module involving three-carbon compounds (M00002)
- PRPP biosynthesis, ribose-5P => PRPP (M00005)
- Pentose phosphate pathway, non-oxidative phase, fructose-6P => ribose-5P (M00007)
- Pentose phosphate pathway, archaea, fructose-6P => ribose-5P (M00580)
